output_pathwaytools_HS (PaulineGHG/aucomana): fucose degradation
Organism: an organism or community that the file does not name
3 reactions and 3 genes.

- α-L-fucopyranose <=> L-fuculose in the cytosol. L-fucose isomerase, encoded by EcHS_A2946.
- L-fuculose + ATP => H+ + L-fuculose 1-phosphate + ADP in the cytosol. L-fuculokinase, encoded by EcHS_A2947.
- L-fuculose 1-phosphate => glycerone phosphate + (S)-lactaldehyde in the cytosol. L-fuculose phosphate aldolase, encoded by EcHS_A2944.